A KEGG organism pathway
Organism: Chryseobacterium nepalense (Prokaryotes > Bacteria > Bacteroidota > Chryseobacterium)
Genes are placed on KEGG's reference pathway by orthology. The organism may not use every step.

[Reaction sequence 1]
(1) Acetyl-[acyl-carrier protein] + Malonyl-[acyl-carrier protein] => Acetoacetyl-[acp]. Acetyl-[acyl-carrier protein] + Malonyl-[acyl-carrier protein] <=> Acetoacetyl-[acp] + CO2 + Acyl-carrier protein (R04355, EC 2.3.1.179, 2.3.1.41). Catalysed by 3-oxoacyl-[acyl-carrier-protein] synthase I: M0D58_09815; 3-oxoacyl-[acyl-carrier-protein] synthase II: fabF (M0D58_08865), M0D58_09740, fabF (M0D58_12265).
(2) Acetoacetyl-[acp] => (3R)-3-Hydroxybutanoyl-[acyl-carrier protein]. (3R)-3-Hydroxybutanoyl-[acyl-carrier protein] + NADP+ <=> Acetoacetyl-[acp] + NADPH + H+ (R04533, EC 1.1.1.100). Catalysed by 3-oxoacyl-[acyl-carrier protein] reductase: fabG (M0D58_09820), fabG (M0D58_11130).
(3) (3R)-3-Hydroxybutanoyl-[acyl-carrier protein] => But-2-enoyl-[acyl-carrier protein]. (3R)-3-Hydroxybutanoyl-[acyl-carrier protein] <=> But-2-enoyl-[acyl-carrier protein] + H2O (R04428, EC 4.2.1.59). Catalysed by 3-hydroxyacyl-[acyl-carrier-protein] dehydratase: M0D58_09770; UDP-3-O-[3-hydroxymyristoyl] N-acetylglucosamine deacetylase / 3-hydroxyacyl-[acyl-carrier-protein] dehydratase: M0D58_15575.
(4) But-2-enoyl-[acyl-carrier protein] => Butyryl-[acp]. Butyryl-[acp] + NAD+ <=> But-2-enoyl-[acyl-carrier protein] + NADH + H+ (R04429, EC 1.3.1.9). Catalysed by enoyl-[acyl-carrier protein] reductase I: M0D58_02010; enoyl-[acyl-carrier protein] reductase II: M0D58_16530. Alternatively: Butyryl-[acp] + NADP+ <=> But-2-enoyl-[acyl-carrier protein] + NADPH + H+ (R04430, EC 1.3.1.10). Catalysed by enoyl-[acyl-carrier protein] reductase I: M0D58_02010.
(5) Butyryl-[acp] + Malonyl-[acyl-carrier protein] => 3-Oxohexanoyl-[acp]. Butyryl-[acp] + Malonyl-[acyl-carrier protein] <=> 3-Oxohexanoyl-[acp] + CO2 + Acyl-carrier protein (R04952, EC 2.3.1.179, 2.3.1.41). Catalysed by 3-oxoacyl-[acyl-carrier-protein] synthase I: M0D58_09815; 3-oxoacyl-[acyl-carrier-protein] synthase II: fabF, M0D58_09740.
(6) 3-Oxohexanoyl-[acp] => (3R)-3-Hydroxyhexanoyl-[acyl-carrier protein]. (3R)-3-Hydroxyhexanoyl-[acyl-carrier protein] + NADP+ <=> 3-Oxohexanoyl-[acp] + NADPH + H+ (R04953, EC 1.1.1.100). Catalysed by 3-oxoacyl-[acyl-carrier protein] reductase: fabG.
(7) (3R)-3-Hydroxyhexanoyl-[acyl-carrier protein] => trans-Hex-2-enoyl-[acp]. (3R)-3-Hydroxyhexanoyl-[acyl-carrier protein] <=> trans-Hex-2-enoyl-[acp] + H2O (R04954, EC 4.2.1.59). Catalysed by 3-hydroxyacyl-[acyl-carrier-protein] dehydratase: M0D58_09770; UDP-3-O-[3-hydroxymyristoyl] N-acetylglucosamine deacetylase / 3-hydroxyacyl-[acyl-carrier-protein] dehydratase: M0D58_15575.
(8) trans-Hex-2-enoyl-[acp] => Hexanoyl-[acp]. Hexanoyl-[acp] + NAD+ <=> trans-Hex-2-enoyl-[acp] + NADH + H+ (R04955, EC 1.3.1.9). Catalysed by enoyl-[acyl-carrier protein] reductase I: M0D58_02010; enoyl-[acyl-carrier protein] reductase II: M0D58_16530. Alternatively: Hexanoyl-[acp] + NADP+ <=> trans-Hex-2-enoyl-[acp] + NADPH + H+ (R04956, EC 1.3.1.10). Catalysed by enoyl-[acyl-carrier protein] reductase I: M0D58_02010.
(9) Hexanoyl-[acp] + Malonyl-[acyl-carrier protein] => 3-Oxooctanoyl-[acp]. Hexanoyl-[acp] + Malonyl-[acyl-carrier protein] <=> 3-Oxooctanoyl-[acp] + CO2 + Acyl-carrier protein (R04957, EC 2.3.1.179, 2.3.1.41). Catalysed by 3-oxoacyl-[acyl-carrier-protein] synthase I: M0D58_09815; 3-oxoacyl-[acyl-carrier-protein] synthase II: fabF, M0D58_09740.
(10) 3-Oxooctanoyl-[acp] => (3R)-3-Hydroxyoctanoyl-[acyl-carrier protein]. (3R)-3-Hydroxyoctanoyl-[acyl-carrier protein] + NADP+ <=> 3-Oxooctanoyl-[acp] + NADPH + H+ (R04536, EC 1.1.1.100). Catalysed by 3-oxoacyl-[acyl-carrier protein] reductase: fabG.
(11) (3R)-3-Hydroxyoctanoyl-[acyl-carrier protein] => trans-Oct-2-enoyl-[acp]. (3R)-3-Hydroxyoctanoyl-[acyl-carrier protein] <=> trans-Oct-2-enoyl-[acp] + H2O (R04537, EC 4.2.1.59). Catalysed by 3-hydroxyacyl-[acyl-carrier-protein] dehydratase: M0D58_09770; UDP-3-O-[3-hydroxymyristoyl] N-acetylglucosamine deacetylase / 3-hydroxyacyl-[acyl-carrier-protein] dehydratase: M0D58_15575.
(12) trans-Oct-2-enoyl-[acp] => Octanoyl-[acp]. Octanoyl-[acp] + NAD+ <=> trans-Oct-2-enoyl-[acp] + NADH + H+ (R04958, EC 1.3.1.9). Catalysed by enoyl-[acyl-carrier protein] reductase I: M0D58_02010; enoyl-[acyl-carrier protein] reductase II: M0D58_16530. Alternatively: Octanoyl-[acp] + NADP+ <=> trans-Oct-2-enoyl-[acp] + NADPH + H+ (R04959, EC 1.3.1.10). Catalysed by enoyl-[acyl-carrier protein] reductase I: M0D58_02010.
(13) Octanoyl-[acp] + Malonyl-[acyl-carrier protein] => 3-Oxodecanoyl-[acp]. Octanoyl-[acp] + Malonyl-[acyl-carrier protein] <=> 3-Oxodecanoyl-[acp] + CO2 + Acyl-carrier protein (R04960, EC 2.3.1.179, 2.3.1.41). Catalysed by 3-oxoacyl-[acyl-carrier-protein] synthase I: M0D58_09815; 3-oxoacyl-[acyl-carrier-protein] synthase II: fabF, M0D58_09740.
(14) 3-Oxodecanoyl-[acp] => (3R)-3-Hydroxydecanoyl-[acyl-carrier protein]. (3R)-3-Hydroxydecanoyl-[acyl-carrier protein] + NADP+ <=> 3-Oxodecanoyl-[acp] + NADPH (R04534, EC 1.1.1.100). Catalysed by 3-oxoacyl-[acyl-carrier protein] reductase: fabG.
(15) (3R)-3-Hydroxydecanoyl-[acyl-carrier protein] => trans-Dec-2-enoyl-[acp]. (3R)-3-Hydroxydecanoyl-[acyl-carrier protein] <=> trans-Dec-2-enoyl-[acp] + H2O (R04535, EC 4.2.1.59). Catalysed by 3-hydroxyacyl-[acyl-carrier-protein] dehydratase: M0D58_09770; UDP-3-O-[3-hydroxymyristoyl] N-acetylglucosamine deacetylase / 3-hydroxyacyl-[acyl-carrier-protein] dehydratase: M0D58_15575.
(16) trans-Dec-2-enoyl-[acp] => Decanoyl-[acp]. Decanoyl-[acp] + NAD+ <=> trans-Dec-2-enoyl-[acp] + NADH + H+ (R04961, EC 1.3.1.9). Catalysed by enoyl-[acyl-carrier protein] reductase I: M0D58_02010; enoyl-[acyl-carrier protein] reductase II: M0D58_16530. Alternatively: Decanoyl-[acp] + NADP+ <=> trans-Dec-2-enoyl-[acp] + NADPH + H+ (R04962, EC 1.3.1.10). Catalysed by enoyl-[acyl-carrier protein] reductase I: M0D58_02010.
(17) Decanoyl-[acp] + Malonyl-[acyl-carrier protein] => 3-Oxododecanoyl-[acp]. Decanoyl-[acp] + Malonyl-[acyl-carrier protein] <=> 3-Oxododecanoyl-[acp] + CO2 + Acyl-carrier protein (R04963, EC 2.3.1.179, 2.3.1.41). Catalysed by 3-oxoacyl-[acyl-carrier-protein] synthase I: M0D58_09815; 3-oxoacyl-[acyl-carrier-protein] synthase II: fabF, M0D58_09740.
(18) 3-Oxododecanoyl-[acp] => (3R)-3-Hydroxydodecanoyl-[acyl-carrier protein]. (3R)-3-Hydroxydodecanoyl-[acyl-carrier protein] + NADP+ <=> 3-Oxododecanoyl-[acp] + NADPH + H+ (R04964, EC 1.1.1.100). Catalysed by 3-oxoacyl-[acyl-carrier protein] reductase: fabG.
(19) (3R)-3-Hydroxydodecanoyl-[acyl-carrier protein] => trans-Dodec-2-enoyl-[acp]. (3R)-3-Hydroxydodecanoyl-[acyl-carrier protein] <=> trans-Dodec-2-enoyl-[acp] + H2O (R04965, EC 4.2.1.59). Catalysed by 3-hydroxyacyl-[acyl-carrier-protein] dehydratase: M0D58_09770; UDP-3-O-[3-hydroxymyristoyl] N-acetylglucosamine deacetylase / 3-hydroxyacyl-[acyl-carrier-protein] dehydratase: M0D58_15575.
(20) trans-Dodec-2-enoyl-[acp] => Dodecanoyl-[acyl-carrier protein]. Dodecanoyl-[acyl-carrier protein] + NAD+ <=> trans-Dodec-2-enoyl-[acp] + NADH + H+ (R04724, EC 1.3.1.9). Catalysed by enoyl-[acyl-carrier protein] reductase I: M0D58_02010; enoyl-[acyl-carrier protein] reductase II: M0D58_16530. Alternatively: Dodecanoyl-[acyl-carrier protein] + NADP+ <=> trans-Dodec-2-enoyl-[acp] + NADPH + H+ (R04725, EC 1.3.1.10). Catalysed by enoyl-[acyl-carrier protein] reductase I: M0D58_02010.
(21) Dodecanoyl-[acyl-carrier protein] + Malonyl-[acyl-carrier protein] => 3-Oxotetradecanoyl-[acp]. Dodecanoyl-[acyl-carrier protein] + Malonyl-[acyl-carrier protein] <=> 3-Oxotetradecanoyl-[acp] + CO2 + Acyl-carrier protein (R04726, EC 2.3.1.179, 2.3.1.41). Catalysed by 3-oxoacyl-[acyl-carrier-protein] synthase I: M0D58_09815; 3-oxoacyl-[acyl-carrier-protein] synthase II: fabF, M0D58_09740.
(22) 3-Oxotetradecanoyl-[acp] => (3R)-3-Hydroxytetradecanoyl-[acyl-carrier protein]. (3R)-3-Hydroxytetradecanoyl-[acyl-carrier protein] + NADP+ <=> 3-Oxotetradecanoyl-[acp] + NADPH + H+ (R04566, EC 1.1.1.100). Catalysed by 3-oxoacyl-[acyl-carrier protein] reductase: fabG.
(23) (3R)-3-Hydroxytetradecanoyl-[acyl-carrier protein] => trans-Tetradec-2-enoyl-[acp]. (3R)-3-Hydroxytetradecanoyl-[acyl-carrier protein] <=> trans-Tetradec-2-enoyl-[acp] + H2O (R04568, EC 4.2.1.59). Catalysed by 3-hydroxyacyl-[acyl-carrier-protein] dehydratase: M0D58_09770; UDP-3-O-[3-hydroxymyristoyl] N-acetylglucosamine deacetylase / 3-hydroxyacyl-[acyl-carrier-protein] dehydratase: M0D58_15575.
(24) trans-Tetradec-2-enoyl-[acp] => Tetradecanoyl-[acp]. Tetradecanoyl-[acp] + NAD+ <=> trans-Tetradec-2-enoyl-[acp] + NADH + H+ (R04966, EC 1.3.1.9). Catalysed by enoyl-[acyl-carrier protein] reductase I: M0D58_02010; enoyl-[acyl-carrier protein] reductase II: M0D58_16530. Alternatively: Tetradecanoyl-[acp] + NADP+ <=> trans-Tetradec-2-enoyl-[acp] + NADPH + H+ (R04967, EC 1.3.1.10). Catalysed by enoyl-[acyl-carrier protein] reductase I: M0D58_02010.
(25) Tetradecanoyl-[acp] + Malonyl-[acyl-carrier protein] => 3-Oxohexadecanoyl-[acp]. Tetradecanoyl-[acp] + Malonyl-[acyl-carrier protein] <=> 3-Oxohexadecanoyl-[acp] + CO2 + Acyl-carrier protein (R04968, EC 2.3.1.179, 2.3.1.41). Catalysed by 3-oxoacyl-[acyl-carrier-protein] synthase I: M0D58_09815; 3-oxoacyl-[acyl-carrier-protein] synthase II: fabF, M0D58_09740.
(26) 3-Oxohexadecanoyl-[acp] => (3R)-3-Hydroxypalmitoyl-[acyl-carrier protein]. (3R)-3-Hydroxypalmitoyl-[acyl-carrier protein] + NADP+ <=> 3-Oxohexadecanoyl-[acp] + NADPH + H+ (R04543, EC 1.1.1.100). Catalysed by 3-oxoacyl-[acyl-carrier protein] reductase: fabG.
(27) (3R)-3-Hydroxypalmitoyl-[acyl-carrier protein] => trans-Hexadec-2-enoyl-[acp]. (3R)-3-Hydroxypalmitoyl-[acyl-carrier protein] <=> trans-Hexadec-2-enoyl-[acp] + H2O (R04544, EC 4.2.1.59). Catalysed by 3-hydroxyacyl-[acyl-carrier-protein] dehydratase: M0D58_09770; UDP-3-O-[3-hydroxymyristoyl] N-acetylglucosamine deacetylase / 3-hydroxyacyl-[acyl-carrier-protein] dehydratase: M0D58_15575.
(28) trans-Hexadec-2-enoyl-[acp] => Hexadecanoyl-[acp]. Hexadecanoyl-[acp] + NAD+ <=> trans-Hexadec-2-enoyl-[acp] + NADH + H+ (R04969, EC 1.3.1.9). Catalysed by enoyl-[acyl-carrier protein] reductase I: M0D58_02010; enoyl-[acyl-carrier protein] reductase II: M0D58_16530. Alternatively: Hexadecanoyl-[acp] + NADP+ <=> trans-Hexadec-2-enoyl-[acp] + NADPH + H+ (R04970, EC 1.3.1.10). Catalysed by enoyl-[acyl-carrier protein] reductase I: M0D58_02010.

[Reaction sequence 2 (genes listed for only part of it)]
(1) Acetyl-CoA => Malonyl-CoA. ATP + Acetyl-CoA + HCO3- <=> ADP + Orthophosphate + Malonyl-CoA (R00742, EC 6.4.1.2). Catalysed by acetyl-CoA carboxylase, biotin carboxylase subunit: accC (M0D58_09270); acetyl-CoA carboxylase carboxyl transferase subunit alpha: M0D58_09335; acetyl-CoA carboxylase carboxyl transferase subunit beta: accD (M0D58_10865); acetyl-CoA carboxylase biotin carboxyl carrier protein: accB (M0D58_09265).
(2) Malonyl-CoA => Malonyl-[acyl-carrier protein]. Malonyl-CoA + Acyl-carrier protein <=> CoA + Malonyl-[acyl-carrier protein] (R01626, EC 2.3.1.39). Catalysed by [acyl-carrier-protein] S-malonyltransferase: fabD (M0D58_12905).
(3) From the substrate of step 1: Acetyl-CoA => Acetyl-[acyl-carrier protein]. Reaction R01624. No gene is listed for this step.
(4) Acetyl-[acyl-carrier protein] + Malonyl-[acyl-carrier protein] => Acetoacetyl-[acp]. Reaction R04355 (M0D58_09815, fabF, M0D58_09740), as in step 1 of reaction sequence 1.
Alternative to steps 3-4: Acetyl-CoA + Malonyl-[acyl-carrier protein] => Acetoacetyl-[acp]. Acetyl-CoA + Malonyl-[acyl-carrier protein] <=> Acetoacetyl-[acp] + CoA + CO2 (R10707, EC 2.3.1.180). Catalysed by 3-oxoacyl-[acyl-carrier-protein] synthase III: M0D58_05970, M0D58_09680, M0D58_12680, M0D58_16585, M0D58_17950.

[Further reactions]
(S)-3-Hydroxyhexadecanoyl-CoA <=> 3-Oxopalmitoyl-CoA. (S)-3-Hydroxyhexadecanoyl-CoA + NAD+ <=> 3-Oxopalmitoyl-CoA + NADH + H+ (R04737, EC 1.1.1.35). Catalysed by 3-hydroxyacyl-CoA dehydrogenase: M0D58_02490.
3-Oxopalmitoyl-CoA <=> Tetradecanoyl-CoA + Acetyl-CoA. Tetradecanoyl-CoA + Acetyl-CoA <=> CoA + 3-Oxopalmitoyl-CoA (R03991, EC 2.3.1.16). Catalysed by acetyl-CoA acyltransferase: M0D58_02485.
(S)-3-Hydroxytetradecanoyl-CoA <=> 3-Oxotetradecanoyl-CoA. (S)-3-Hydroxytetradecanoyl-CoA + NAD+ <=> 3-Oxotetradecanoyl-CoA + NADH (R04739, EC 1.1.1.35). Catalysed by 3-hydroxyacyl-CoA dehydrogenase: M0D58_02490.
3-Oxotetradecanoyl-CoA <=> Lauroyl-CoA + Acetyl-CoA. Lauroyl-CoA + Acetyl-CoA <=> CoA + 3-Oxotetradecanoyl-CoA (R03858, EC 2.3.1.16). Catalysed by acetyl-CoA acyltransferase: M0D58_02485.
(S)-3-Hydroxydodecanoyl-CoA <=> 3-Oxododecanoyl-CoA. (S)-3-Hydroxydodecanoyl-CoA + NAD+ <=> 3-Oxododecanoyl-CoA + NADH + H+ (R04741, EC 1.1.1.35). Catalysed by 3-hydroxyacyl-CoA dehydrogenase: M0D58_02490.
3-Oxododecanoyl-CoA <=> Decanoyl-CoA + Acetyl-CoA. Decanoyl-CoA + Acetyl-CoA <=> CoA + 3-Oxododecanoyl-CoA (R04742, EC 2.3.1.16). Catalysed by acetyl-CoA acyltransferase: M0D58_02485.
(S)-Hydroxydecanoyl-CoA <=> 3-Oxodecanoyl-CoA. (S)-Hydroxydecanoyl-CoA + NAD+ <=> 3-Oxodecanoyl-CoA + NADH + H+ (R04743, EC 1.1.1.35). Catalysed by 3-hydroxyacyl-CoA dehydrogenase: M0D58_02490.
3-Oxodecanoyl-CoA <=> Octanoyl-CoA + Acetyl-CoA. Octanoyl-CoA + Acetyl-CoA <=> CoA + 3-Oxodecanoyl-CoA (R03778, EC 2.3.1.16). Catalysed by acetyl-CoA acyltransferase: M0D58_02485.
(S)-3-Hydroxyoctanoyl-CoA <=> 3-Oxooctanoyl-CoA. (S)-3-Hydroxyoctanoyl-CoA + NAD+ <=> 3-Oxooctanoyl-CoA + NADH + H+ (R04745, EC 1.1.1.35). Catalysed by 3-hydroxyacyl-CoA dehydrogenase: M0D58_02490.
3-Oxooctanoyl-CoA <=> Hexanoyl-CoA + Acetyl-CoA. Hexanoyl-CoA + Acetyl-CoA <=> CoA + 3-Oxooctanoyl-CoA (R04747, EC 2.3.1.16). Catalysed by acetyl-CoA acyltransferase: M0D58_02485.
(S)-Hydroxyhexanoyl-CoA <=> 3-Oxohexanoyl-CoA. (S)-Hydroxyhexanoyl-CoA + NAD+ <=> 3-Oxohexanoyl-CoA + NADH + H+ (R04748, EC 1.1.1.35). Catalysed by 3-hydroxyacyl-CoA dehydrogenase: M0D58_02490.
3-Oxohexanoyl-CoA <=> Butanoyl-CoA + Acetyl-CoA. Acetyl-CoA + Butanoyl-CoA <=> CoA + 3-Oxohexanoyl-CoA (R01177, EC 2.3.1.16, 2.3.1.9). Catalysed by acetyl-CoA C-acetyltransferase: M0D58_03460, M0D58_12275; acetyl-CoA acyltransferase: M0D58_02485.
(S)-3-Hydroxybutanoyl-CoA <=> Acetoacetyl-CoA. (S)-3-Hydroxybutanoyl-CoA + NAD+ <=> Acetoacetyl-CoA + NADH + H+ (R01975, EC 1.1.1.35). Catalysed by 3-hydroxyacyl-CoA dehydrogenase: M0D58_02490.
Acetoacetyl-CoA <=> Acetyl-CoA. 2 Acetyl-CoA <=> CoA + Acetoacetyl-CoA (R00238, EC 2.3.1.16, 2.3.1.9). Catalysed by acetyl-CoA C-acetyltransferase: M0D58_03460, M0D58_12275; acetyl-CoA acyltransferase: M0D58_02485.
Hexadecanoic acid => Palmitoyl-CoA. ATP + Hexadecanoic acid + CoA <=> AMP + Palmitoyl-CoA + Diphosphate (R01280, EC 6.2.1.3). Catalysed by long-chain-fatty-acid---CoA ligase: M0D58_16505, M0D58_17055.
Hexadecanoyl-[acp] => 3-Oxostearoyl-[acp]. Hexadecanoyl-[acp] + Malonyl-[acyl-carrier protein] <=> 3-Oxostearoyl-[acp] + Acyl-carrier protein + CO2 (R07762, EC 2.3.1.179, 2.3.1.41). Catalysed by 3-oxoacyl-[acyl-carrier-protein] synthase I: M0D58_09815; 3-oxoacyl-[acyl-carrier-protein] synthase II: fabF, M0D58_09740.
3-Oxostearoyl-[acp] => (3R)-3-Hydroxyoctadecanoyl-[acyl-carrier protein]. 3-Oxostearoyl-[acp] + NADPH + H+ <=> (3R)-3-Hydroxyoctadecanoyl-[acyl-carrier protein] + NADP+ (R07763, EC 1.1.1.100). Catalysed by 3-oxoacyl-[acyl-carrier protein] reductase: fabG.
(3R)-3-Hydroxyoctadecanoyl-[acyl-carrier protein] => (2E)-Octadecenoyl-[acp]. (3R)-3-Hydroxyoctadecanoyl-[acyl-carrier protein] <=> (2E)-Octadecenoyl-[acp] + H2O (R07764, EC 2.3.1.-, 4.2.1.-). Catalysed by 3-hydroxyacyl-[acyl-carrier-protein] dehydratase: M0D58_09770.
(2E)-Octadecenoyl-[acp] => Octadecanoyl-[acyl-carrier protein]. (2E)-Octadecenoyl-[acp] + NADH + H+ <=> Octadecanoyl-[acyl-carrier protein] + NAD+ (R07765, EC 1.3.1.9). Catalysed by enoyl-[acyl-carrier protein] reductase I: M0D58_02010; enoyl-[acyl-carrier protein] reductase II: M0D58_16530.
Links Octadecanoyl-[acyl-carrier protein] and Oleoyl-[acyl-carrier protein]. Octadecanoyl-[acyl-carrier protein] + 2 Reduced ferredoxin + Oxygen + 2 H+ <=> Oleoyl-[acyl-carrier protein] + 2 Oxidized ferredoxin + 2 H2O (R03370, EC 1.14.19.2). Catalysed by acyl-[acyl-carrier protein] desaturase: M0D58_02060.
Links Stearoyl-CoA and Oleoyl-CoA. Stearoyl-CoA + 2 Ferrocytochrome b5 + Oxygen + 2 H+ <=> Oleoyl-CoA + 2 Ferricytochrome b5 + 2 H2O (R02222, EC 1.14.19.1). Catalysed by stearoyl-CoA desaturase (Delta-9 desaturase): M0D58_05095.

Name of this pathway: Fatty acid metabolism - Chryseobacterium nepalense
KEGG pathway cnp01212
Class: Pathway map

[Modules complete in this genome]
beta-Oxidation, acyl-CoA synthesis (M00086)
Fatty acid biosynthesis, initiation (M00082)
Fatty acid biosynthesis, elongation (M00083)
